One subsystem of 126 (SBRG/bigg_models), a genome-scale metabolic model of an organism or community that the file does not name: 19 reactions and 19 genes.

1. Aspartate kinase, EC 2.7.2.4
   ATP + L-Aspartate <-> ADP + 4-Phospho-L-aspartate  (cytosol)
   Genes: ECBD_3616 or ECBD_4083 or ECBD_4013

2. Aspartate-semialdehyde dehydrogenase, EC 1.2.1.11
   Nicotinamide adenine dinucleotide phosphate + Phosphate + L-Aspartate 4-semialdehyde <-> 4-Phospho-L-aspartate + Nicotinamide adenine dinucleotide phosphate - reduced + H+  (cytosol)
   Genes: ECBD_0309

3. L-allo-threonine dehydrogenase, EC 1.1.1.381
   Nicotinamide adenine dinucleotide phosphate + L-Allo-threonine <-> Nicotinamide adenine dinucleotide phosphate - reduced + L-2-Amino-3-oxobutanoate + H+  (cytosol)
   Genes: ECBD_2100

4. L-2-amino-3-oxobutanoate decarboxylation (spontaneous), EC 1.1.1.381
   L-2-Amino-3-oxobutanoate + H+ -> Aminoacetone + CO2  (cytosol)
   Genes: none (spontaneous)

5. Aminopropanol dehydrogenase reversible, EC 1.1.1.75, 2.3.1.37
   H+ + Aminoacetone + Nicotinamide adenine dinucleotide - reduced <-> 1-Aminopropan-2-ol + Nicotinamide adenine dinucleotide  (cytosol)
   Genes: ECBD_4078

6. Homoserine dehydrogenase (NADPH), EC 1.1.1.3
   Nicotinamide adenine dinucleotide phosphate + L-Homoserine <-> L-Aspartate 4-semialdehyde + Nicotinamide adenine dinucleotide phosphate - reduced + H+  (cytosol)
   Genes: ECBD_4083 or ECBD_3616

7. Dihydrodipicolinate synthase
   L-Aspartate 4-semialdehyde + Pyruvate -> 2,3-Dihydrodipicolinate + 2 H2O + H+  (cytosol)
   Genes: ECBD_1211

8. Dihydrodipicolinate reductase (NADPH), EC 1.3.1.26
   Nicotinamide adenine dinucleotide phosphate - reduced + 2,3-Dihydrodipicolinate + H+ -> 2,3,4,5-Tetrahydrodipicolinate + Nicotinamide adenine dinucleotide phosphate  (cytosol)
   Genes: ECBD_3585

9. Tetrahydrodipicolinate succinylase, EC 2.3.1.117
   2,3,4,5-Tetrahydrodipicolinate + Succinyl-CoA + H2O -> N-Succinyl-2-L-amino-6-oxoheptanedioate + Coenzyme A  (cytosol)
   Genes: ECBD_3453

10. Succinyldiaminopimelate transaminase, EC 2.6.1.17
   N-Succinyl-LL-2,6-diaminoheptanedioate + 2-Oxoglutarate <-> L-Glutamate + N-Succinyl-2-L-amino-6-oxoheptanedioate  (cytosol)
   Genes: ECBD_0389

11. Homoserine kinase, EC 2.7.1.39
   ATP + L-Homoserine -> ADP + H+ + O-Phospho-L-homoserine  (cytosol)
   Genes: ECBD_3615

12. Threonine synthase, EC 4.2.3.1
   O-Phospho-L-homoserine + H2O -> L-Threonine + Phosphate  (cytosol)
   Genes: ECBD_3614

13. THRAi
   L-Threonine -> Acetaldehyde + Glycine  (cytosol)
   Genes: ECBD_1133 or ECBD_2724

14. Phospho-L-threonine phosphatase (periplasmic), EC 3.1.3
   H2O + L-Threonine O-3-phosphate -> Phosphate + L-Threonine  (periplasm)
   Genes: ECBD_3977

15. Succinyl-diaminopimelate desuccinylase, EC 3.5.1.18
   N-Succinyl-LL-2,6-diaminoheptanedioate + H2O -> LL-2,6-Diaminoheptanedioate + Succinate  (cytosol)
   Genes: ECBD_1218

16. Diaminopimelate epimerase, EC 5.1.1.7
   LL-2,6-Diaminoheptanedioate <-> meso-2,6-Diaminoheptanedioate  (cytosol)
   Genes: ECBD_4232

17. Diaminopimelate decarboxylase, EC 4.1.1.20
   H+ + meso-2,6-Diaminoheptanedioate -> CO2 + L-Lysine  (cytosol)
   Genes: ECBD_0886

18. Lysine decarboxylase, EC 4.1.1.18
   H+ + L-Lysine -> CO2 + 1,5-Diaminopentane  (cytosol)
   Genes: ECBD_3433

19. THRA2i
   L-Allo-threonine -> Glycine + Acetaldehyde  (cytosol)
   Genes: ECBD_1133 or ECBD_2724

Genes: ECBD_4078, ECBD_0309, ECBD_3616, ECBD_4083, ECBD_4013, ECBD_2100, ECBD_0886, ECBD_4232, ECBD_3585, ECBD_1211, ECBD_3615, ECBD_3433, ECBD_3977, ECBD_1218, ECBD_0389, ECBD_3453, ECBD_1133, ECBD_2724, ECBD_3614

Subsystem: Threonine and Lysine Metabolism